One subsystem of SRR9222296.asm1 (Gibbons-Lab/2021_microbiome_course_data), a genome-scale metabolic model of an organism or community that the file does not name: 4 reactions and 2 genes.
The model file names no subsystems; reactions are grouped by the subsystem or pathway that their identifiers have in BiGG, VMH, KEGG or MetaCyc, so a group may be only a fragment of its pathway.

1. Selenate adenylyltransferase, EC 2.7.7.4
   ATP + H+ + Selenate -> Adenylylselenate + Diphosphate  (cytosol)

2. Adenylyl-selenate kinase, EC 2.7.1.25
   Adenylylselenate + ATP -> 3'-Phosphoadenylylselenate + ADP + H+  (cytosol)

3. O3-Acetyl-L-serine acetate-lyase (adding hydrogen sulfide), cytosol, EC 2.5.1.47
   O-Acetyl-L-serine + Selenide -> Acetate + Selenocysteine  (cytosol)
   Genes: k79_94_43

4. Selenocysteine lyase (nadph)
   NADPH + Selenocysteine -> L-Alanine + NADP+ + Selenide  (cytosol)
   Genes: k79_56_30

Genes: k79_94_43, k79_56_30

Subsystem: Selenoamino acid metabolism